# Cardiolipin Biosynthesis CL(14:0/16:1(11Z)/18:1(9Z)/24:0) (PW009125)

Organism: Saccharomyces cerevisiae S288C
Source: YMDB

## Proteins
Probable 1-acyl-sn-glycerol-3-phosphate acyltransferase (SLC1, YDL052C, P33333); Glycerol-3-phosphate O-acyltransferase 1 (GPT1, YBL011W, P32784); Glycerol-3-phosphate O-acyltransferase 2 (GPT2, YKR067W, P36148); Lysophospholipid acyltransferase (ALE1, YOR175C, Q08548); CDP-diacylglycerol--glycerol-3-phosphate 3-phosphatidyltransferase (PGS1, YCL004W, P25578); Phosphatidate cytidylyltransferase (CDS1, YBR029C, P38221); Cardiolipin synthase (CRD1, YDL142C, Q07560); Lipase 5 (TGL5, YOR081C, Q12043); Lipase 4 (TGL4, YKR089C, P36165); Phosphatidylglycerophosphatase GEP4, mitochondrial (GEP4, YHR100C, P38812); Taz1p (N1NWI7); Cld1p (N1P9W4); Mitochondrial distribution and morphology protein 35 (MDM35, YKL053C-A, O60200); Mitochondrial distribution and morphology protein 10 (MDM10, YAL010C, P18409); Maintenance of mitochondrial morphology protein 1 (MMM1, YLL006W, P41800); Mitochondrial distribution and morphology protein 34 (MDM34, YGL219C, P53083); Phosphatidate cytidylyltransferase, mitochondrial (TAM41, YGR046W, P53230); Protein UPS1, mitochondrial (UPS1, YLR193C, Q05776); Lysophosphatidic acid:oleoyl-CoA acyltransferase 1 (LOA1, YPR139C, Q06508); Mitochondrial distribution and morphology protein 12 (MDM12, YOL009C, Q92328)

## Metabolites
Coenzyme A; Glycerol 3-phosphate; Pyrophosphate; LPA(16:0/0:0); Cytidine triphosphate; Palmityl-CoA; Dihydroxyacetone phosphate; Cytidine monophosphate; NADPH; NADP; hexadec-2-enoyl-CoA; palmitoyl-CoA; hydron; water; phosphate; PA(16:0/16:1(9Z)); CL(14:0/16:1(11Z)/18:1(9Z)/24:0); 1-MLCL(0:0/16:0/16:0/16:0); 2-MLCL(16:0/16:0/16:0/0:0); CDP-DG(14:0/16:1(11Z)); CDP-DG(18:1(9Z)/24:0); PA(14:0/16:1(11Z)); PGP(14:0/16:1(11Z)); PG(14:0/16:1(11Z)); Glycerone phosphate

## Reactions of these enzymes among the pathway's metabolites
1. PA(14:0/16:1(11Z)) + Hydrogen Ion + Cytidine triphosphate => Pyrophosphate + CDP-DG(14:0/16:1(11Z)); enzyme: Phosphatidate cytidylyltransferase (CDS1), Phosphatidate cytidylyltransferase, mitochondrial (TAM41)
2. CDP-DG(14:0/16:1(11Z)) + Glycerol 3-phosphate => PGP(14:0/16:1(11Z)) + Hydrogen Ion + Cytidine monophosphate; enzyme: CDP-diacylglycerol--glycerol-3-phosphate 3-phosphatidyltransferase (PGS1)
3. PGP(14:0/16:1(11Z)) + Water => Phosphate + PG(14:0/16:1(11Z)); enzyme: Phosphatidylglycerophosphatase GEP4, mitochondrial (GEP4)
4. PG(14:0/16:1(11Z)) + CDP-DG(18:1(9Z)/24:0) => Cytidine monophosphate + Hydrogen Ion + CL(14:0/16:1(11Z)/18:1(9Z)/24:0); enzyme: Cardiolipin synthase (CRD1)
5. CL(14:0/16:1(11Z)/18:1(9Z)/24:0) => 1-MLCL(0:0/16:0/16:0/16:0); enzyme: Cld1p (N1P9W4)
6. 2-MLCL(16:0/16:0/16:0/0:0) => CL(14:0/16:1(11Z)/18:1(9Z)/24:0); enzyme: Taz1p (N1NWI7)